A KEGG organism pathway
Organism: Enterobacter sp. SES19 (Prokaryotes > Bacteria > Enterobacteria > Enterobacter)
Genes are placed on KEGG's reference pathway by orthology. The organism may not use every step.
Only part of this genome's gene assignments is listed here.

[Reactions]
Crotonoyl-CoA => (S)-3-Hydroxybutanoyl-CoA. (S)-3-Hydroxybutanoyl-CoA <=> Crotonoyl-CoA + H2O (R03026, EC 4.2.1.17). Catalysed by 3-hydroxyacyl-CoA dehydrogenase / enoyl-CoA hydratase / 3-hydroxybutyryl-CoA epimerase: fadJ (GXP72_16225); 3-hydroxyacyl-CoA dehydrogenase / enoyl-CoA hydratase / 3-hydroxybutyryl-CoA epimerase / enoyl-CoA isomerase: fadB (GXP72_21735).
(S)-3-Hydroxybutanoyl-CoA <=> Acetoacetyl-CoA. (S)-3-Hydroxybutanoyl-CoA + NAD+ <=> Acetoacetyl-CoA + NADH + H+ (R01975, EC 1.1.1.35). Catalysed by 3-hydroxyacyl-CoA dehydrogenase / enoyl-CoA hydratase / 3-hydroxybutyryl-CoA epimerase: fadJ; 3-hydroxyacyl-CoA dehydrogenase / enoyl-CoA hydratase / 3-hydroxybutyryl-CoA epimerase / enoyl-CoA isomerase: fadB.
2-Oxoadipate => (R)-2-Hydroxyglutarate. 2-Oxoadipate + Oxygen <=> (R)-2-Hydroxyglutarate + CO2 (R13011, EC 1.13.11.93). Catalysed by 2-oxoadipate dioxygenase/decarboxylase: GXP72_11165.
[Dihydrolipoyllysine-residue succinyltransferase] S-glutaryldihydrolipoyllysine => Glutaryl-CoA. Glutaryl-CoA + Enzyme N6-(dihydrolipoyl)lysine <=> CoA + [Dihydrolipoyllysine-residue succinyltransferase] S-glutaryldihydrolipoyllysine (R02571, EC 2.3.1.61). Catalysed by 2-oxoglutarate dehydrogenase E2 component (dihydrolipoamide succinyltransferase): odhB (GXP72_06430).
Enzyme N6-(dihydrolipoyl)lysine => Enzyme N6-(lipoyl)lysine. Enzyme N6-(dihydrolipoyl)lysine + NAD+ <=> Enzyme N6-(lipoyl)lysine + NADH + H+ (R07618, EC 1.8.1.4). Catalysed by dihydrolipoyl dehydrogenase: lpdA (GXP72_03810).
Cadaverine => 5-Aminopentanal. Cadaverine + 2-Oxoglutarate <=> 5-Aminopentanal + L-Glutamate (R12214, EC 2.6.1.82). Catalysed by putrescine aminotransferase: ygjG (GXP72_19745).
5-Aminopentanal => 5-Aminopentanoate. 5-Aminopentanal + NAD+ + H2O <=> 5-Aminopentanoate + NADH + H+ (R12215, EC 1.2.1.19). Catalysed by aminobutyraldehyde dehydrogenase: patD (GXP72_12270).

The pathway described above: Lysine degradation - Enterobacter sp. SES19
KEGG pathway ente00310
Class: Metabolism > Amino acid metabolism
